Streptomycin biosynthesis in an organism or community that the file does not name
Subsystem of Mycoplasmatales_NWS_MAG_00008__testmultiplegenomes_RAST_fbamodel_SEED_model (TheMEMOLab/SalmonMicrobialGenomeAtlas_SMGA), a genome-scale metabolic model of an organism or community that the file does not name. It holds 5 reactions and 2 genes.
The model file names no subsystems; reactions are grouped by the subsystem or pathway that their identifiers have in BiGG, VMH, KEGG or MetaCyc, so a group may be only a fragment of its pathway.

1. myo-Inositol:NAD+ 2-oxidoreductase (rxn00879_c0), EC 1.1.1.18
   NAD + L-Inositol <=> NADH + H+ + 2-Inosose  (cytosol_0)
   Genes: Mycoplasmatales_NWS_MAG_00008__testmultiplegenomes.RAST.CDS.1070 or Mycoplasmatales_NWS_MAG_00008__testmultiplegenomes.RAST.CDS.1071 or Mycoplasmatales_NWS_MAG_00008__testmultiplegenomes.RAST.CDS.1070

2. dTTP:alpha-D-glucose-1-phosphate thymidylyltransferase (rxn01675_c0), EC 2.7.7.24
   Glucose-1-phosphate + TTP => dTDPglucose + PPi  (cytosol_0)
   Genes: unknown gene

3. dTDPglucose 4,6-hydro-lyase (rxn01997_c0), EC 4.2.1.46
   dTDPglucose => dTDP-4-oxo-6-deoxy-D-glucose + H2O  (cytosol_0)
   Genes: unknown gene

4. dTDP-4-dehydro-6-deoxy-D-glucose 3,5-epimerase (rxn02000_c0), EC 5.1.3.13
   dTDP-4-oxo-6-deoxy-D-glucose => dTDP-4-oxo-L-rhamnose  (cytosol_0)
   Genes: unknown gene

5. dTDP-6-deoxy-L-mannose:NADP+ 4-oxidoreductase (rxn02003_c0), EC 1.1.1.133
   dTDP-4-oxo-L-rhamnose + NADPH + H+ => NADP + dTDP-rhamnose  (cytosol_0)
   Genes: unknown gene

Genes: Mycoplasmatales_NWS_MAG_00008__testmultiplegenomes.RAST.CDS.1070, Mycoplasmatales_NWS_MAG_00008__testmultiplegenomes.RAST.CDS.1071